Thiamine metabolism in Lactobacillus delbrueckii subsp. bulgaricus
Subsystem of Lactobacillus delbrueckii subsp. bulgaricus strain Lb1-GS-1 (Tjmoutinho/Lactobacillus), a genome-scale metabolic model of Lactobacillus delbrueckii subsp. bulgaricus. It holds 4 reactions and 7 genes.
The model file names no subsystems; reactions are grouped by the subsystem or pathway that their identifiers have in BiGG, VMH, KEGG or MetaCyc, so a group may be only a fragment of its pathway.

- ATP + Thiamin ⇌ AMP + TPP + H+ in the cytosol. ATP:thiamine diphosphotransferase (EC 2.7.6.2), encoded by 1585_._18_._peg_._1125.
- ATP + H+ + Thiamine phosphate ⇌ ADP + TPP in the cytosol. ATP:thiamin-phosphate phosphotransferase (EC 2.7.4.16), encoded by 1585_._18_._peg_._308.
- H2O + Thiamin → H+ + Toxopyrimidine + 4-Methyl-5--2-hydroxyethyl-thiazole in the cytosol. Thiamin hydrolase (EC 3.5.99.2), encoded by 1585_._18_._peg_._72.
- Pyruvate + H+ + Glyceraldehyde3-phosphate → CO2 + 1-deoxy-D-xylulose5-phosphate in the cytosol. 1-Deoxy-D-xylulose-5-phosphate pyruvate-lyase (carboxylating) (EC 2.2.1.7), encoded by 1585_._18_._peg_._513 or 1585_._18_._peg_._514 or 1585_._18_._peg_._515 or 1585_._18_._peg_._516.

Genes: 1585_._18_._peg_._1125, 1585_._18_._peg_._72, 1585_._18_._peg_._513, 1585_._18_._peg_._514, 1585_._18_._peg_._515, 1585_._18_._peg_._516, 1585_._18_._peg_._308